One subsystem of AGORA2 Pseudomonas fluorescens R124, a genome-scale metabolic model of Pseudomonas fluorescens R124, version 2.01: 13 reactions and 14 genes.
Reactions are grouped by the subsystem they have in other AGORA2 strains.

1. 5aizc decarboxylase, EC 4.1.1.21
   5-amino-1-(5-phospho-D-ribosyl)imidazole-4-carboxylate + H+ => 5-amino-1-(5-phospho-D-ribosyl)imidazole + CO2  (cytoplasm)
   Genes: (I1A_RS27310 and I1A_RS27315) or I1A_RS27310 or I1A_RS27315
   MetaNetX MNXR81638

2. Adenosine Deaminase, EC 3.5.4.4
   Adenosine + H2O + H+ => Inosine + Ammonium  (cytoplasm)
   Genes: I1A_RS03310
   Rhea 24411; KEGG R01560; MetaNetX MNXR95432

3. Purine-Nucleoside Phosphorylase (Inosine), EC 2.4.2.1, 2.4.2.15
   Inosine + phosphate <=> Hypoxanthine + alpha-D-Ribose 1-phosphate  (cytoplasm)
   Genes: I1A_RS26145
   Rhea 27649; KEGG R01863; MetaNetX MNXR103347

4. Purine-Nucleoside Phosphorylase (Deoxyinosine), EC 2.4.2.1, 2.4.2.4
   Deoxyinosine + phosphate <=> 2-Deoxy-D-ribose 1-phosphate + Hypoxanthine  (cytoplasm)
   Genes: I1A_RS26145
   Rhea 27753; KEGG R02748; MetaNetX MNXR103348

5. Purine-Nucleoside Phosphorylase (Deoxyadenosine), EC 2.4.2.1
   2-deoxyadenosine + phosphate <=> 2-Deoxy-D-ribose 1-phosphate + Adenine  (cytoplasm)
   Genes: I1A_RS26145
   Rhea 27745; KEGG R02557; MetaNetX MNXR103344

6. Purine-Nucleoside Phosphorylase (Deoxyguanosine), EC 2.4.2.1, 2.4.2.4
   Deoxyguanosine + phosphate <=> 2-Deoxy-D-ribose 1-phosphate + Guanine  (cytoplasm)
   Genes: I1A_RS26145
   Rhea 27741; KEGG R01969; MetaNetX MNXR103346

7. Guanine Deaminase, EC 3.5.4.3
   Guanine + H2O + H+ => Ammonium + Xanthine  (cytoplasm)
   Genes: I1A_RS08950 or I1A_RS03330
   Rhea 14668; KEGG R01676; MetaNetX MNXR100464

8. xanthine phosphoribosyltransferase, EC 2.4.2.22, 2.4.2.8
   5-Phospho-alpha-D-ribose 1-diphosphate + Xanthine => Diphosphate + Xanthosine 5-phosphate  (cytoplasm)
   Genes: I1A_RS22760 or I1A_RS26775
   KEGG R02142; MetaNetX MNXR105243

9. Xanthine:NAD+ Oxidoreductase, EC 1.17.1.4
   H2O + NAD+ + Xanthine => H+ + NADH + Urate  (cytoplasm)
   Genes: I1A_RS17115 or (I1A_RS08960 and I1A_RS08965 and I1A_RS08965)
   MetaNetX MNXR5348

10. Purine-Nucleoside Phosphorylase (Guanosine), EC 2.4.2.1, 2.4.2.15
   Guanosine + phosphate <=> Guanine + alpha-D-Ribose 1-phosphate  (cytoplasm)
   Genes: I1A_RS26145
   Rhea 13236; KEGG R02147; MetaNetX MNXR103345

11. adenosine hydrolase, EC 3.2.2.8
   Adenosine + H2O => Adenine + D-ribose  (cytoplasm)
   Genes: I1A_RS17830
   MetaNetX MNXR68287

12. Allantoate amidinohydrolase, EC 3.5.3.4
   allantoate + H2O <=> (-)-Ureidoglycolate + Urea  (cytoplasm)
   Genes: I1A_RS08510
   MetaNetX MNXR665

13. 5-Nucleotidase (IMP), EC 3.1.3.5, 3.1.3.99
   H2O + IMP => Inosine + phosphate  (cytoplasm)
   Genes: I1A_RS19160
   Rhea 27721; KEGG R01126; MetaNetX MNXR102030

Genes: I1A_RS27310, I1A_RS27315, I1A_RS03310, I1A_RS17830, I1A_RS08510, I1A_RS08950, I1A_RS03330, I1A_RS19160, I1A_RS26145, I1A_RS22760, I1A_RS26775, I1A_RS17115, I1A_RS08960, I1A_RS08965

Subsystem: Purine catabolism